Cardiolipin Biosynthesis CL(8:0/14:0/i-15:0/i-18:0) (SMP0309143)

Organism: Mus musculus
Category: Metabolite Pathway / Metabolic

Summary:
Cardiolipin (CL) is an important component of the inner mitochondrial membrane where it constitutes about 20% of the total lipid composition. It is essential for the optimal function of numerous enzymes that are involved in mitochondrial energy metabolism (Wikipedia). Cardiolipin biosynthesis occurs mainly in the mitochondria, but there also exists an alternative synthesis route for CDP-diacylglycerol that takes place in the endoplasmic reticulum. This second route may supplement this pathway. All membrane-localized enzymes are coloured dark green in the image. First, dihydroxyacetone phosphate (or glycerone phosphate) from glycolysis is used by the cytosolic enzyme glycerol-3-phosphate dehydrogenase [NAD(+)] to synthesize sn-glycerol 3-phosphate. Second, the mitochondrial outer membrane enzyme glycerol-3-phosphate acyltransferase esterifies an acyl-group to the sn-1 position of sn-glycerol 3-phosphate to form 1-acyl-sn-glycerol 3-phosphate (lysophosphatidic acid or LPA). Third, the enzyme 1-acyl-sn-glycerol-3-phosphate acyltransferase converts LPA into phosphatidic acid (PA or 1,2-diacyl-sn-glycerol 3-phosphate) by esterifying an acyl-group to the sn-2 position of the glycerol backbone. PA is then transferred to the inner mitochondrial membrane to continue cardiolipin synthesis. Fourth, magnesium-dependent phosphatidate cytidylyltransferase catalyzes the conversion of PA into CDP-diacylglycerol. Fifth, CDP-diacylglycerol--glycerol-3-phosphate 3-phosphatidyltransferase synthesizes phosphatidylglycerophosphate (PGP). Sixth, phosphatidylglycerophosphatase and protein-tyrosine phosphatase dephosphorylates PGP to form phosphatidylglycerol (PG). Last, cardiolipin synthase catalyzes the synthesis of cardiolipin by transferring a phosphatidyl group from a second CDP-diacylglycerol to PG. It requires a divalent metal cation cofactor.

References:
PMID 3027100, PMID 3755721, PMID 3015943, PMID 1721057, PMID 16682971, PMID 16141072